Organism: Bos taurus
Category: Metabolite Pathway / Metabolic
Propagated by homology from SMP0025774

Reactions among these elements:
1. Dihydroxyacetone phosphate + NADH => Glycerol 3-phosphate + NAD; catalyst: Glycerol-3-phosphate dehydrogenase [NAD(+)], cytoplasmic (GPD1)
2. Stearidonoyl-CoA + Glycerol 3-phosphate => Coenzyme A + LysoPA(18:4(6Z,9Z,12Z,15Z)/0:0); catalyst: Glycerol-3-phosphate acyltransferase (GNPAT)
3. LysoPA(18:4(6Z,9Z,12Z,15Z)/0:0) + Pentadecanoyl-CoA => Coenzyme A + PA(18:4(6Z,9Z,12Z,15Z)/15:0); catalyst: 1-Acyl-sn-glycerol-3-phosphate acyltransferase
4. PA(18:4(6Z,9Z,12Z,15Z)/15:0) + Water => DG(18:4(6Z,9Z,12Z,15Z)/15:0/0:0) + Phosphate; catalyst: Phosphatidate phosphatase
5. DG(18:4(6Z,9Z,12Z,15Z)/15:0/0:0) + Eicosatetraenoyl-CoA => TG(18:4(6Z,9Z,12Z,15Z)/15:0/20:4(8Z,11Z,14Z,17Z)) + Coenzyme A; catalyst: Diacylglycerol O-acyltransferase

Proteins:
Glycerol-3-phosphate dehydrogenase [NAD(+)], cytoplasmic (GPD1, Q5EA88)

Metabolites:
Coenzyme A; DG(18:4(6Z,9Z,12Z,15Z)/15:0/0:0); Dihydroxyacetone phosphate; Eicosatetraenoyl-CoA; Glycerol 3-phosphate; Hydrogen Ion; LysoPA(18:4(6Z,9Z,12Z,15Z)/0:0); NAD; NADH; PA(18:4(6Z,9Z,12Z,15Z)/15:0); Pentadecanoyl-CoA; Phosphate; Stearidonoyl-CoA; TG(18:4(6Z,9Z,12Z,15Z)/15:0/20:4(8Z,11Z,14Z,17Z)); Water

Description:
A triglyceride (TG, triacylglycerol, TAG, or triacylglyceride) is an ester derived from glycerol and three fatty acids. Triglycerides are the main constituents of body fat in humans and other animals, as well as vegetable fat. They are also present in the blood to enable the bidirectional transference of adipose fat and blood glucose from the liver, and are a major component of human skin oils. (Wikipedia) De novo biosynthesis of triglycerides is also known as the phosphatidic acid pathway, and it is mainly associated with the liver and adipose tissue. All membrane-localized enzymes are coloured dark green in the image. First, dihydroxyacetone phosphate (or glycerone phosphate) from glycolysis is used by the cytosolic enzyme glycerol-3-phosphate dehydrogenase [NAD(+)] to synthesize sn-glycerol 3-phosphate. Second, the mitochondrial outer membrane enzyme glycerol-3-phosphate acyltransferase esterifies an acyl-group to the sn-1 position of sn-glycerol 3-phosphate to form 1-acyl-sn-glycerol 3-phosphate (lysophosphatidic acid or LPA). The next three steps are localized to the endoplasmic reticulum membrane. The enzyme 1-acyl-sn-glycerol-3-phosphate acyltransferase converts LPA into phosphatidic acid (1,2-diacyl-sn-glycerol 3-phosphate) by esterifying an acyl-group to the sn-2 position of the glycerol backbone. Next, magnesium-dependent phosphatidate phosphatase catalyzes the conversion of phosphatidic acid into diacylglycerol. Last, the enzyme diacylglycerol O-acyltransferase synthesizes triacylglycerol from diacylglycerol and a fatty acyl-CoA.

References:
PMID 16305752, PMID 16276094, PMID 11860120, PMID 19393038, PMID 11827942, PMID 12077321

Pathway: De Novo Triacylglycerol Biosynthesis TG(18:4(6Z,9Z,12Z,15Z)/15:0/20:4(8Z,11Z,14Z,17Z)) (SMP0157953)